Stilbenoid, diarylheptanoid and gingerol biosynthesis in Maricaulis maris (strain MCS10)
Subsystem of Path2Models BMID000000141864, a genome-scale metabolic model of Maricaulis maris (strain MCS10). It holds 1 reaction and 2 genes.
The model assigns no subsystems; reactions are grouped by the KEGG pathway of their KEGG reaction, so a group may be only a fragment of its pathway. Arrows are two-way because the pipeline did not curate directions.

1. S-Adenosyl-L-methionine:caffeoyl-CoA 3-O-methyltransferase, EC 2.1.1.104
   H(+) + S-adenosyl-L-homocysteine + feruloyl-CoA <=> S-adenosyl-L-methionine + caffeoyl-CoA  (intracellular)
   Genes: Mmar10_2832 or MetaCyc_GHNB_2885_MONOMER